One subsystem of manualGapfilling (sysbiolux/ISB705MetabolicNetworkModeling), a genome-scale metabolic model of Arabidopsis thaliana: 3 reactions and 1 gene.

1. TCM11
   ATP_m [unknownCompartment5] <=> ATP_c [unknownCompartment3]

2. TCP20
   ATP_p [unknownCompartment6] <=> ATP_c [unknownCompartment3]

3. TCX8
   ATP_c [unknownCompartment3] => ATP_x [unknownCompartment8]
   Genes: ABCD1

Subsystem: ATP transporter